Cardiolipin Biosynthesis CL(10:0/11:0/i-16:0/20:0) (PW178031)

Organism: Homo sapiens
Category: Metabolic

Description:
Cardiolipin (CL) is an important component of the inner mitochondrial membrane where it constitutes about 20% of the total lipid composition. It is essential for the optimal function of numerous enzymes that are involved in mitochondrial energy metabolism (Wikipedia). Cardiolipin biosynthesis occurs mainly in the mitochondria, but there also exists an alternative synthesis route for CDP-diacylglycerol that takes place in the endoplasmic reticulum. This second route may supplement this pathway. All membrane-localized enzymes are coloured dark green in the image. First, dihydroxyacetone phosphate (or glycerone phosphate) from glycolysis is used by the cytosolic enzyme glycerol-3-phosphate dehydrogenase [NAD(+)] to synthesize sn-glycerol 3-phosphate. Second, the mitochondrial outer membrane enzyme glycerol-3-phosphate acyltransferase esterifies an acyl-group to the sn-1 position of sn-glycerol 3-phosphate to form 1-acyl-sn-glycerol 3-phosphate (lysophosphatidic acid or LPA). Third, the enzyme 1-acyl-sn-glycerol-3-phosphate acyltransferase converts LPA into phosphatidic acid (PA or 1,2-diacyl-sn-glycerol 3-phosphate) by esterifying an acyl-group to the sn-2 position of the glycerol backbone. PA is then transferred to the inner mitochondrial membrane to continue cardiolipin synthesis. Fourth, magnesium-dependent phosphatidate cytidylyltransferase catalyzes the conversion of PA into CDP-diacylglycerol. Fifth, CDP-diacylglycerol--glycerol-3-phosphate 3-phosphatidyltransferase synthesizes phosphatidylglycerophosphate (PGP). Sixth, phosphatidylglycerophosphatase and protein-tyrosine phosphatase dephosphorylates PGP to form phosphatidylglycerol (PG). Last, cardiolipin synthase catalyzes the synthesis of cardiolipin by transferring a phosphatidyl group from a second CDP-diacylglycerol to PG. It requires a divalent metal cation cofactor.

References:
PMID 16678169, PMID 21173190, PMID 22409430, PMID 18238778, PMID 16460752